Valine, leucine, and isoleucine metabolism in Candidatus Nitrososphaera gargensis Ga9.2
Subsystem of AGORA 1.03 Candidatus Nitrososphaera gargensis Ga9.2, a genome-scale metabolic model of Candidatus Nitrososphaera gargensis Ga9.2. It holds 25 reactions and 16 genes.

1. (R)-2,3-Dihydroxy-3-methylpentanoate:NADP+ oxidoreductase (23DHMPO)
   (R)-2,3-Dihydroxy-3-methylpentanoate + Nicotinamide adenine dinucleotide phosphate <-> (R)-3-Hydroxy-3-methyl-2-oxopentanoate + proton + Nicotinamide adenine dinucleotide phosphate - reduced  (cytosol)
   Genes: g.238840.CDS.2455 or g.238840.CDS.2455

2. (S)-2-Aceto-2-hydroxybutanoate isomerase (2AHBUTI)
   (S)-2-Aceto-2-hydroxybutanoate <-> (R)-3-Hydroxy-3-methyl-2-oxopentanoate  (cytosol)
   Genes: g.238840.CDS.2455 or g.238840.CDS.2455

3. dihydroxy-acid dehydratase (2,3-dihydroxy-3-methylbutanoate) (DHAD1), EC 4.2.1.9
   (R)-2,3-Dihydroxy-3-methylbutanoate -> 3-methyl-2-oxobutanoate + Water  (cytosol)
   Genes: g.238840.CDS.1166

4. 3-methyl-2-oxobutanoate synthase (3MOBS)
   3-Carboxy-3-hydroxy-4-methylpentanoate + Coenzyme A + proton <-> 3-methyl-2-oxobutanoate + Acetyl-CoA + Water  (cytosol)
   Genes: g.238840.CDS.1601 or g.238840.CDS.2203

5. 2-oxoisovalerate dehydrogenase (acylating; 3-methyl-2-oxobutanoate) (OIVD2), EC 1.2.1.25
   3-methyl-2-oxobutanoate + Coenzyme A + Nicotinamide adenine dinucleotide -> carbon dioxide + isobutyryl-CoA(4-) + Nicotinamide adenine dinucleotide - reduced  (cytosol)

6. acyl-CoA dehydrogenase (Isobutiryl-CoA) (ACOADH2), EC 1.3.99.2
   2 isobutyryl-CoA(4-) + O2 -> 2 2-Methylprop-2-enoyl-CoA + 2 Water  (cytosol)
   Genes: g.238840.CDS.1316

7. Valine Transaminase (VALTA), EC 2.6.1.42, 2.6.1.6
   2-Oxoglutarate + L-valine <-> 3-methyl-2-oxobutanoate + L-glutamate(1-)  (cytosol)
   Genes: g.238840.CDS.2545 or g.238840.CDS.3230

8. Isoleucine Transaminase (ILETA), EC 2.6.1.42
   2-Oxoglutarate + L-isoleucine <-> 3-methyl-2-oxopentanoate + L-glutamate(1-)  (cytosol)
   Genes: g.238840.CDS.3230 or g.238840.CDS.2545

9. 2-oxoisovalerate dehydrogenase (acylating; 3-methyl-2-oxopentanoate) (OIVD3), EC 1.2.1, 1.2.1.25
   3-methyl-2-oxopentanoate + Coenzyme A + Nicotinamide adenine dinucleotide -> 2-methylbutanoyl-CoA(4-) + carbon dioxide + Nicotinamide adenine dinucleotide - reduced  (cytosol)

10. (S)-2-methylbutanoyl-CoA:oxygen 2,3-oxidoreductase (ACOAD20), EC 1.3.99.2
   2 2-methylbutanoyl-CoA(4-) + O2 -> 2 2-methylcrotonoyl-CoA(4-) + 2 Water  (cytosol)
   Genes: g.238840.CDS.1316

11. Leucine Transaminase (LEUTA), EC 2.6.1.42, 2.6.1.6, 2.6.1.67
   2-Oxoglutarate + L-leucine <-> 4-methyl-2-oxopentanoate + L-glutamate(1-)  (cytosol)
   Genes: g.238840.CDS.3230 or g.238840.CDS.2545

12. 2-oxoisovalerate dehydrogenase (acylating; 4-methyl-2-oxopentaoate) (OIVD1r), EC 1.2.1, 1.2.1.25
   4-methyl-2-oxopentanoate + Coenzyme A + Nicotinamide adenine dinucleotide <-> carbon dioxide + Isovaleryl-CoA + Nicotinamide adenine dinucleotide - reduced  (cytosol)
   Genes: unknown gene

13. Dihydroxy-acid dehydratase (2,3-dihydroxy-3-methylpentanoate) (DHAD2), EC 4.2.1.9
   (R)-2,3-Dihydroxy-3-methylpentanoate -> 3-methyl-2-oxopentanoate + Water  (cytosol)
   Genes: g.238840.CDS.1166

14. 3 hydroxyisobutyrate dehydrogenase (HIBD)
   3-hydroxy-2-methylpropanoate + Nicotinamide adenine dinucleotide -> 2-methyl-3-oxopropanoate + proton + Nicotinamide adenine dinucleotide - reduced  (cytosol)
   Genes: g.238840.CDS.1998

15. 3-isopropylmalate dehydrogenase (EC 1.1.1.85) (IPMDr)
   3-Carboxy-2-hydroxy-4-methylpentanoate + Nicotinamide adenine dinucleotide <-> 3-Carboxy-4-methyl-2-oxopentanoate + proton + Nicotinamide adenine dinucleotide - reduced  (cytosol)
   Genes: g.238840.CDS.2958 or g.238840.CDS.2958

16. 2-Oxo-4-methyl-3-carboxypentanoate decarboxylation (OMCDC), EC 1.1.1.85
   3-Carboxy-4-methyl-2-oxopentanoate + proton -> 4-methyl-2-oxopentanoate + carbon dioxide  (cytosol)
   Genes: g.238840.CDS.2958

17. 3-isopropylmalate dehydratase (IPPMIa), EC 4.2.1.33
   3-Carboxy-2-hydroxy-4-methylpentanoate <-> 2-Isopropylmaleate + Water  (cytosol)
   Genes: (g.238840.CDS.1020 or g.238840.CDS.2134) or (g.238840.CDS.1320 or g.238840.CDS.2999) or ((g.238840.CDS.2134 or g.238840.CDS.1020) and (g.238840.CDS.1320 or g.238840.CDS.2999))

18. 2-isopropylmalate hydratase (IPPMIb), EC 4.2.1.33
   2-Isopropylmaleate + Water <-> 3-Carboxy-3-hydroxy-4-methylpentanoate  (cytosol)
   Genes: (g.238840.CDS.2134 or g.238840.CDS.1020) or (g.238840.CDS.2999 or g.238840.CDS.1320) or ((g.238840.CDS.2999 or g.238840.CDS.1320) and (g.238840.CDS.1020 or g.238840.CDS.2134))

19. ketol-acid reductoisomerase (2,3-dihydroxy-3-methylbutanoate) (KARA1), EC 1.1.1.383, 1.1.1.86
   (R)-2,3-Dihydroxy-3-methylbutanoate + Nicotinamide adenine dinucleotide phosphate <-> (S)-2-Acetolactate + proton + Nicotinamide adenine dinucleotide phosphate - reduced  (cytosol)
   Genes: g.238840.CDS.2455 or g.238840.CDS.2455

20. 2-Acetolactate pyruvate-lyase (carboxylating) (ACLS_b), EC 2.2.1.6
   (S)-2-Acetolactate + Thiamine diphosphate <-> Hydroxy ethyl Thiamin diphosphate + pyruvate  (cytosol)
   Genes: g.238840.CDS.2463 and g.238840.CDS.2923

21. (S)-2-Aceto-2-hydroxybutanoate pyruvate-lyase (carboxylating) (ACHBPL)
   2-Oxobutanoate + Hydroxy ethyl Thiamin diphosphate <-> (S)-2-Aceto-2-hydroxybutanoate + Thiamine diphosphate  (cytosol)
   Genes: g.238840.CDS.2923 and g.238840.CDS.2463

22. pyruvatethiamin diphosphate acetaldehydetransferase (ACLS_a)
   proton + pyruvate + Thiamine diphosphate -> carbon dioxide + Hydroxy ethyl Thiamin diphosphate  (cytosol)
   Genes: g.238840.CDS.2923 and g.238840.CDS.2463

23. (S)-2-Acetolactate isomerase (ALACI)
   (S)-2-Acetolactate <-> 2-Oxo-3-hydroxyisovalerate  (cytosol)
   Genes: g.238840.CDS.2455

24. ketol-acid reductoisomerase (2,3-dihydroxy-3-methylbutanoate) (KARA3)
   (R)-2,3-Dihydroxy-3-methylbutanoate + Nicotinamide adenine dinucleotide phosphate <-> 2-Oxo-3-hydroxyisovalerate + proton + Nicotinamide adenine dinucleotide phosphate - reduced  (cytosol)
   Genes: g.238840.CDS.2455 or g.238840.CDS.2455

25. 2-Methylacetyl-CoA thiolase (MACCOAT), EC 2.3.1.16, 2.3.1.9
   2-methylacetoacetyl-CoA(4-) + Coenzyme A -> Acetyl-CoA + Propanoyl-CoA  (cytosol)
   Genes: g.238840.CDS.22

Genes: g.238840.CDS.2455, g.238840.CDS.1601, g.238840.CDS.2203, g.238840.CDS.2923, g.238840.CDS.2463, g.238840.CDS.1316, g.238840.CDS.1166, g.238840.CDS.1998, g.238840.CDS.3230, g.238840.CDS.2545, g.238840.CDS.2958, g.238840.CDS.1020, g.238840.CDS.2134, g.238840.CDS.1320, g.238840.CDS.2999, g.238840.CDS.22